Gut microbiome atlas model msp_0087: Tryptophan metabolism
Organism: Lachnospira pectinoschiza (metagenomic species pangenome msp_0087)
7 reactions.
The model file names no subsystems; reactions are grouped by the subsystem or pathway that their identifiers have in BiGG, VMH, KEGG or MetaCyc, so a group may be only a fragment of its pathway.

1. N-Formylanthranilate amidohydrolase, EC 3.5.1.9
   H2O + Formylanthranilate ⇌ Formate + H+ + Anthranilate  (cytosol)

2. N-Formyl-L-kynurenine amidohydrolase, EC 3.5.1.9
   H2O + N-Formylkynurenine ⇌ Formate + H+ + L-Kynurenine  (cytosol)

3. Aryl-formylamine amidohydrolase, EC 3.5.1.9
   H2O + 5-Hydroxy-N-formylkynurenine ⇌ Formate + H+ + 5-Hydroxykynurenine  (cytosol)

4. Indole-3-acetaldehyde:NAD+ oxidoreductase, EC 1.2.1.3
   H2O + NAD + Indoleacetaldehyde → NADH + 2 H+ + Indoleacetate  (cytosol)

5. 3-Indoleacetonitrile aminohydrolase, EC 3.5.5.1
   2 H2O + 3-Indoleacetonitrile ⇌ NH3 + Indoleacetate  (cytosol)

6. Indole-3-acetamide amidohydrolase, EC 3.5.1.4
   H2O + Indole-3-acetamide → NH3 + Indoleacetate  (cytosol)

7. 5-Hydroxyindoleacetaldehyde:NAD+ oxidoreductase, EC 1.2.1.3
   H2O + NAD + 5-Hydroxyindoleacetaldehyde → NADH + 2 H+ + 5-Hydroxyindoleacetate  (cytosol)